Fructose and mannose metabolism in Lacticaseibacillus casei
Subsystem of Lactobacillus casei strain HZ-1 (Tjmoutinho/Lactobacillus), a genome-scale metabolic model of Lacticaseibacillus casei. It holds 6 reactions and 8 genes.
The model file names no subsystems; reactions are grouped by the subsystem or pathway that their identifiers have in BiGG, VMH, KEGG or MetaCyc, so a group may be only a fragment of its pathway.

1. ATP:6-deoxy-L-galactose 1-phosphotransferase, EC 2.7.1.52
   ATP + L-Fucose <=> ADP + H+ + L-Fucose 1-phosphate  (cytosol)
   Genes: 1582__SBML_DOTYSBML_DOT__peg_._2098

2. ATP:D-fructose 1-phosphotransferase, EC 2.7.1.3
   ATP + D-Fructose <=> ADP + H+ + D-fructose-1-phosphate  (cytosol)
   Genes: 1582__SBML_DOTYSBML_DOT__peg_._2526

3. ATP:D-fructose-1-phosphate 6-phosphotransferase, EC 2.7.1.56
   ATP + D-fructose-1-phosphate <=> ADP + H+ + D-fructose-1,6-bisphosphate  (cytosol)
   Genes: ((1582__SBML_DOTYSBML_DOT__peg_._1852 or 1582__SBML_DOTYSBML_DOT__peg_._743) and 1582__SBML_DOTYSBML_DOT__peg_._2098) or 1582__SBML_DOTYSBML_DOT__peg_._730

4. D-Fructose 1-phosphate D-glyceraldehyde-3-phosphate-lyase, EC 4.1.2.13
   D-fructose-1-phosphate <=> Glycerone-phosphate + D-Glyceraldehyde  (cytosol)
   Genes: 1582__SBML_DOTYSBML_DOT__peg_._1697

5. L-Rhamnulose-1-phosphate lactaldehyde-lyase, EC 4.1.2.19
   L-Rhamnulose 1-phosphate <=> Glycerone-phosphate + L-Lactaldehyde  (cytosol)
   Genes: 1582__SBML_DOTYSBML_DOT__peg_._2872

6. D-Mannose 6-phosphate 1,6-phosphomutase, EC 5.4.2.8
   D-mannose-6-phosphate <=> D-Mannose1-phosphate  (cytosol)
   Genes: 1582__SBML_DOTYSBML_DOT__peg_._440

Genes: 1582__SBML_DOTYSBML_DOT__peg_._1852, 1582__SBML_DOTYSBML_DOT__peg_._743, 1582__SBML_DOTYSBML_DOT__peg_._2098, 1582__SBML_DOTYSBML_DOT__peg_._730, 1582__SBML_DOTYSBML_DOT__peg_._2526, 1582__SBML_DOTYSBML_DOT__peg_._1697, 1582__SBML_DOTYSBML_DOT__peg_._2872, 1582__SBML_DOTYSBML_DOT__peg_._440